One subsystem of 57040.0 (lanl/friendlyNets), a genome-scale metabolic model of Malonomonas rubra: 16 reactions and 9 genes.
The model file names no subsystems; reactions are grouped by the subsystem or pathway that their identifiers have in BiGG, VMH, KEGG or MetaCyc, so a group may be only a fragment of its pathway.

reaction | equation | compartment | EC | gene rule | PMID
L-Tyrosine:2-oxoglutarate aminotransferase | 2-Oxoglutarate + L-Tyrosine <=> L-Glutamate + p-hydroxyphenylpyruvate | cytosol | 2.6.1.1, 2.6.1.5, 2.6.1.57 | SHI58700.1 or SHI58700.1 or SHI58700.1 or SHJ70477.1 or SHI48062.1 or SHJ22765.1 | -
futalosine ribohydrolase | Futalosine + H2O <=> Dehypoxanthine futalosine + HYXN | cytosol | 3.2.2.26 | SHJ66959.1 | -
dehypoxanthine futalosine:S-adenosyl-L-methionine oxidoreductase (cyclizing) | S-Adenosyl-L-methionine + Dehypoxanthine futalosine <=> Cyclic de-hypoxanthine futalosine + L-Methionine + H+ + 5'-Deoxyadenosine | cytosol | 1.21.98.1, 1.21.99.2 | SHJ22743.1 | -
S-adenosyl-L-methionine:3-[(1-carboxyvinyl)-oxy]benzoate adenosyltransferase (bicarbonate-hydrolysing, 6-amino-6-deoxyfutalosine-forming) | H2O + S-Adenosyl-L-methionine + 3-[(1-Carboxyethenyl)oxy]benzoic acid <=> 3-{3-[(2R,3S,4R,5R)-5-(6-amino-9H-purin-9-yl)-3,4-dihydroxytetrahydrofuran-2-yl]propanoyl}benzoate + L-Methionine + H+ + H2CO3 | cytosol | 2.5.1.120 | SHJ22711.1 | -
R08588 | Dehypoxanthine futalosine => 2 H+ + Cyclic de-hypoxanthine futalosine | cytosol | 1.21.-.- | - | -
chorismate hydro-lyase (3-[(1-carboxyvinyl)oxy]benzoate-forming) | Chorismate <=> 3-[(1-Carboxyethenyl)oxy]benzoic acid + H2O | cytosol | 4.2.1.151 | SHJ71082.1 | -
chorismate pyruvate-lyase (4-hydroxybenzoate-forming) | Chorismate => 4-Hydroxybenzoate + Pyruvate | cytosol | 4.1.3.40 | - | -
all-trans-octaprenyl-diphosphate:4-hydroxybenzoate 3-octaprenyltransferase | 4-Hydroxybenzoate + Farnesylfarnesylgeraniol => 3-Octaprenyl-4-hydroxybenzoate + PPi + H+ | cytosol | 2.5.1.-, 2.5.1.39 | - | -
Chorismate hydroxymutase | Chorismate => Isochorismate | cytosol | 5.4.4.2, 5.4.99.6 | - | -
2-succinyl-5-enolpyruvyl-6-hydroxy-3-cyclohexene-1-carboxylate synthase | 2-Oxoglutarate + H+ + Isochorismate => CO2 + 2-Succinyl-5-enolpyruvyl-6-hydroxy-3-cyclohexene-1-carboxylate | cytosol | 2.2.1.9 | - | -
2-succinyl-6-hydroxy-2,4-cyclohexadiene-1-carboxylate synthase | 2-Succinyl-5-enolpyruvyl-6-hydroxy-3-cyclohexene-1-carboxylate => SHCHC + Pyruvate | cytosol | 4.2.99.20 | - | -
(1R,6R)-6-hydroxy-2-succinylcyclohexa-2,4-diene-1-carboxylate hydrolyase (2-succinylbenzoate-forming) | SHCHC => H2O + Succinylbenzoate | cytosol | 4.2.1.113 | - | -
O-Succinylbenzoate:CoA ligase (AMP-forming) | Succinylbenzoate + ATP + CoA => PPi + AMP + H+ + Succinylbenzoyl-CoA | cytosol | 6.2.1.26 | - | -
rxn03396 | 2-Octaprenyl-6-methoxyphenol + NADPH + O2 => H2O + NADP + H+ + 2-Octaprenyl-6-methoxy-1,4-benzoquinone | cytosol | 1.14.13.- | - | -
rxn03397_c0 | 2-Octaprenyl-6-methoxy-1,4-benzoquinone + S-Adenosyl-L-methionine => 2-Octaprenyl-3-methyl-6-methoxy-1,4-benzoquinone + S-Adenosyl-homocysteine + H+ | cytosol | 2.1.1.201 | SHJ88046.1 | -
2-Octaprenyl-3-methyl-6-methoxy-1,4-benzoquinone ,NADPH2:oxygen oxidoreductase | NADPH + O2 + H+ + 2-Octaprenyl-3-methyl-6-methoxy-1,4-benzoquinone => 2-Octaprenyl-3-methyl-5-hydroxy-6-methoxy-1,4-benzoquinone + H2O + NADP | cytosol | 1.14.13.- | - | -

Subsystem: Ubiquinone and other terpenoid-quinone biosynthesis